Reactions with no subsystem in an organism or community that the file does not name (part 22 of 55)
Subsystem of kbase_com (YunliEricHsieh/IMIC), a genome-scale metabolic model of an organism or community that the file does not name. It holds 17801 reactions and 8710 genes.

reaction | equation | compartment | EC | gene rule | PMID
MNXR149053_c8 | MNXM728734 + MNXM731940 -> MNXM13 + MNXM740696 + MNXM728607 | cytosol_8 | - | HLX50_17715 | -
MNXR152676_c8_r | MNXM738702 + MNXM728607 -> MNXM5 + MNXM733050 | cytosol_8 | - | HLX50_04910 | -
MNXR145718_c8 | MNXM5 + MNXM1104393 -> MNXM1 + MNXM738702 + MNXM1102150 | cytosol_8 | - | HLX50_01160 | -
MNXR188117_c8 | H2O + MNXM29 + MNXM1102150 -> MNXM737787 + MNXM1103936 | cytosol_8 | - | HLX50_20050 | -
MNXR144590_c8 | MNXM1103936 + MNXM740461 -> MNXM729302 + MNXM731218 + MNXM1102150 | cytosol_8 | - | HLX50_22245 | -
MNXR188456_c8 | MNXM5 + MNXM1102150 -> MNXM738702 + MNXM511 | cytosol_8 | - | HLX50_07850 | -
MNXR188454_c8 | H2O + MNXM511 -> MNXM1 + MNXM1102376 | cytosol_8 | - | HLX50_20115 | -
MNXR139056_c8 | MNXM3 + MNXM741173 + MNXM1102376 -> MNXM1 + MNXM9 + MNXM40333 + MNXM33047 | cytosol_8 | - | HLX50_01610 | -
MNXR151279_c8 | MNXM1 + MNXM728548 + MNXM734522 -> MNXM740696 + MNXM737416 | cytosol_8 | - | HLX50_19120 | -
MNXR153303_c8 | MNXM1103718 + MNXM737416 -> MNXM11 + MNXM1 + MNXM736330 | cytosol_8 | - | HLX50_04795 | -
MNXR188820_c8_r | MNXM11 + MNXM1103086 -> MNXM3 + MNXM58 | cytosol_8 | - | HLX50_07970 and HLX50_10715 | -
MNXR192610_c8 | MNXM3 + MNXM270 -> MNXM1 + MNXM40333 + MNXM1105928 | cytosol_8 | - | (HLX50_19045 and HLX50_18895) or HLX50_04570 | -
MNXR192639_c8 | MNXM3 + MNXM1105928 -> MNXM11 + MNXM1105937 | cytosol_8 | - | HLX50_01755 | -
MNXR192389_c8 | MNXM1 + MNXM1105937 + MNXM1104435 -> MNXM1105762 + MNXM1104661 | cytosol_8 | - | HLX50_20050 | -
MNXR192389_c8_r | MNXM1105762 + MNXM1104661 -> MNXM1 + MNXM1105937 + MNXM1104435 | cytosol_8 | - | HLX50_22485 | -
MNXR190982_c8 | H2O + MNXM1104435 -> MNXM1 + MNXM727276 + MNXM402 | cytosol_8 | - | HLX50_22525 | -
MNXR152979_c8 | MNXM1 + H2O + MNXM2073 -> MNXM729302 + MNXM737266 | cytosol_8 | - | HLX50_12200 | -
MNXR190281_c8 | MNXM3 + MNXM729302 + MNXM1101474 -> 2 MNXM1 + MNXM9 + MNXM40333 + MNXM1103718 | cytosol_8 | - | HLX50_01160 | -
MNXR188696_c8 | MNXM738068 + MNXM1103718 + MNXM735771 -> MNXM11 + 2 MNXM1 + MNXM1103302 + MNXM730898 | cytosol_8 | - | HLX50_08295 | -
MNXR190816_c8 | H2O + MNXM1103302 -> MNXM1104056 + MNXM761 | cytosol_8 | - | HLX50_01915 | -
MNXR189850_c8 | MNXM1104056 -> MNXM145 | cytosol_8 | - | HLX50_18790 | -
MNXR190887_c8 | MNXM145 -> MNXM1 + MNXM39 + MNXM1102295 | cytosol_8 | - | HLX50_11865 | -
MNXR190029_c8 | MNXM1102295 + MNXM737103 -> MNXM1 + MNXM9 + 2 H2O + MNXM1107755 | cytosol_8 | - | HLX50_19005 | -
MNXR192030_c8 | MNXM1 + 2 MNXM1107755 -> MNXM270 + MNXM737103 | cytosol_8 | - | HLX50_10105 | -
MNXR188594_c8 | MNXM1 + MNXM1103557 -> MNXM13 + MNXM1104823 | cytosol_8 | - | HLX50_19445 | -
MNXR188974_c8 | MNXM1 + MNXM3 + MNXM1104823 -> MNXM40333 + MNXM1102128 | cytosol_8 | - | HLX50_04465 | -
MNXR146335_c8 | MNXM1102128 + MNXM741334 -> H2O + MNXM729079 + MNXM572 | cytosol_8 | - | HLX50_05325 | -
MNXR101938_c8 | MNXM3 + MNXM572 -> MNXM40333 + MNXM452 | cytosol_8 | - | HLX50_05325 | -
MNXR192610_c8_r | MNXM1 + MNXM40333 + MNXM1105928 -> MNXM3 + MNXM270 | cytosol_8 | - | - | -
MNXR191159_c8 | MNXM3 + MNXM727604 -> MNXM40333 + MNXM1108073 | cytosol_8 | - | HLX50_06370 | -
MNXR95410_c8 | H2O + MNXM1108073 -> MNXM1 + MNXM9 + MNXM727604 | cytosol_8 | - | HLX50_14975 | -
MNXR134954_c8 | MNXM1 + MNXM727276 + MNXM7607 -> MNXM740696 + MNXM1104352 | cytosol_8 | - | HLX50_08175 or (HLX50_08175 and HLX50_09380) | -
MNXR127022_c8 | MNXM66 + MNXM1104352 -> MNXM727276 + MNXM734212 | cytosol_8 | - | HLX50_20470 | -
MNXR189782_c8 | MNXM727276 + MNXM730605 -> MNXM1104266 + MNXM1277 | cytosol_8 | - | HLX50_08820 | -
MNXR190844_c8 | H2O + MNXM1104266 + MNXM46 -> MNXM1 + MNXM727276 + MNXM1107753 | cytosol_8 | - | HLX50_10110 | -
MNXR149063_c8 | MNXM1 + MNXM731940 + MNXM728621 -> MNXM13 + MNXM740696 + MNXM728611 | cytosol_8 | - | HLX50_04420 | -
MNXR152680_c8_r | MNXM1 + MNXM738702 + MNXM728611 -> MNXM5 + MNXM725897 | cytosol_8 | - | HLX50_20145 or HLX50_07235 or (HLX50_22625 and HLX50_15100) | -
MNXR153413_c8 | MNXM5 + MNXM730435 -> MNXM1 + MNXM738702 + MNXM622 | cytosol_8 | - | HLX50_11260 or (HLX50_17800 and HLX50_08530) | -
MNXR135981_c8 | 2 MNXM1 + MNXM92581 -> MNXM13 + MNXM162700 | cytosol_8 | - | HLX50_20085 or HLX50_22525 | -
MNXR96481_c8 | 2 MNXM1 + MNXM742 -> MNXM13 + MNXM729302 | cytosol_8 | - | HLX50_01040 or HLX50_01035 or (HLX50_01050 and HLX50_14025) or HLX50_22335 or HLX50_01045 or HLX50_01030 | -
MNXR188487_c8 | MNXM3 + MNXM729302 + MNXM1103300 -> MNXM11 + 2 MNXM1 + MNXM8 + MNXM728294 | cytosol_8 | - | HLX50_20740 or (HLX50_12190 and HLX50_20745) | -
MNXR103114_c8_r | MNXM11 + MNXM40333 -> MNXM9 + MNXM3 | cytosol_8 | - | HLX50_05325 | -
MNXR188820_c8 | MNXM3 + MNXM58 -> MNXM11 + MNXM1103086 | cytosol_8 | - | HLX50_20975 | -
MNXR153002_c8 | MNXM1103086 + MNXM741334 -> MNXM1 + MNXM728294 + MNXM726339 + MNXM729079 | cytosol_8 | - | HLX50_09170 and HLX50_07655 | -
MNXR146147_c8 | 2 MNXM1 + MNXM740002 -> MNXM13 + MNXM733923 | cytosol_8 | - | HLX50_20295 and HLX50_03455 and HLX50_03260 and HLX50_14990 and HLX50_02060 and HLX50_05150 and HLX50_05145 | -
MNXR149175_c8 | MNXM1 + MNXM3 + MNXM741369 -> MNXM332 + MNXM735498 | cytosol_8 | - | HLX50_21825 | -
MNXR103113_c8_r | MNXM40333 + MNXM332 -> MNXM11 + MNXM1 + MNXM3 | cytosol_8 | - | - | -
MNXR188513_c8_r | MNXM11 + MNXM1103300 -> MNXM3 + MNXM1108016 | cytosol_8 | - | - | -
MNXR188523_c8 | H2O + MNXM1108016 -> MNXM9 + MNXM1102169 | cytosol_8 | - | HLX50_07305 | -
MNXR106669_c8 | MNXM9 + MNXM1107898 -> H2O + MNXM280 + MNXM258 | cytosol_8 | - | HLX50_12020 | -
MNXR97842_c8 | H2O + MNXM8 + MNXM258 -> 2 MNXM1 + MNXM10 + MNXM1407 | cytosol_8 | - | HLX50_08825 and HLX50_13325 | -
MNXR97524_c8 | MNXM1 + MNXM10 + MNXM606 -> MNXM132 + H2O + MNXM8 | cytosol_8 | - | HLX50_05990 or HLX50_05995 or HLX50_05985 or HLX50_06000 | -
MNXR101898_c8 | MNXM8 + MNXM738702 -> MNXM10 + MNXM5 | cytosol_8 | - | - | -
MNXR101879_c8 | MNXM1 + MNXM10 + MNXM732620 -> 2 H2O + MNXM8 | cytosol_8 | - | HLX50_10950 or HLX50_12370 | -
MNXR101882_c8 | MNXM3 + MNXM8 -> MNXM1 + MNXM40333 + MNXM5 | cytosol_8 | - | HLX50_16665 and HLX50_14665 and HLX50_04035 and HLX50_09820 and HLX50_13145 | -
MNXR134956_c8 | MNXM1 + MNXM738702 + MNXM10116 -> MNXM5 + MNXM10035 | cytosol_8 | - | HLX50_22010 | -
MNXR134957_c8 | MNXM10035 -> H2O + MNXM9168 | cytosol_8 | - | HLX50_19485 | -
MNXR134957_c8_r | H2O + MNXM9168 -> MNXM10035 | cytosol_8 | - | HLX50_01915 | -
MNXR134956_c8_r | MNXM5 + MNXM10035 -> MNXM1 + MNXM738702 + MNXM10116 | cytosol_8 | - | HLX50_01105 | -
MNXR135829_c8 | MNXM1 + MNXM66 + MNXM162484 -> MNXM740696 + MNXM734212 | cytosol_8 | - | HLX50_12235 | -
MNXR101146_c8 | H2O + MNXM734212 -> MNXM1 + MNXM66 + MNXM236 | cytosol_8 | - | HLX50_11650 | -
MNXR150904_c8 | MNXM1 + MNXM727276 + MNXM728536 -> MNXM740696 + MNXM1106160 | cytosol_8 | - | HLX50_04165 | -
MNXR190986_c8 | H2O + MNXM1106160 -> MNXM1 + MNXM727276 + MNXM108 | cytosol_8 | - | HLX50_02380 or HLX50_20995 or HLX50_02375 | -
MNXR191008_c8 | MNXM3 + MNXM727276 + MNXM108 -> MNXM11 + MNXM1 + MNXM728294 + MNXM1106160 | cytosol_8 | - | HLX50_21670 | -
MNXR151466_c8 | MNXM1 + MNXM66 + MNXM1106160 -> MNXM727276 + MNXM732966 | cytosol_8 | - | HLX50_04290 | -
MNXR134818_c8 | MNXM3 + MNXM727276 + MNXM3273 -> MNXM11 + MNXM728294 + MNXM5746 | cytosol_8 | - | HLX50_04290 | -
MNXR95451_c8_r | MNXM11 + MNXM40333 -> MNXM728294 + MNXM332 | cytosol_8 | - | HLX50_20050 | -
MNXR184496_c8_r | 3 MNXM1 + 2 MNXM332 + 2 MNXM1103715 + MNXM729102 -> 2 MNXM3 + MNXM728243 + 2 MNXM746334 | cytosol_8 | - | - | -
MNXR189826_c8 | MNXM3 + MNXM1104056 -> MNXM1 + MNXM728294 + MNXM1104453 | cytosol_8 | - | - | -
MNXR153057_c8 | MNXM3 + MNXM1104453 -> MNXM11 + MNXM1 + MNXM728134 | cytosol_8 | - | HLX50_07260 | -
MNXR96039_c8 | MNXM1 + MNXM738702 + MNXM1177 -> MNXM9 + MNXM5 + MNXM361 | cytosol_8 | - | HLX50_06070 | -
MNXR125801_c8 | MNXM23 + MNXM361 -> MNXM1 + 2 H2O + MNXM807 | cytosol_8 | - | HLX50_11270 and HLX50_06165 | -
MNXR104843_c8 | MNXM1 + MNXM1492 -> MNXM13 + MNXM1697 | cytosol_8 | - | HLX50_05065 | -
MNXR190579_c8 | MNXM3 + MNXM1697 + MNXM877 -> MNXM1 + MNXM9 + MNXM40333 + MNXM1104880 | cytosol_8 | - | HLX50_22350 | -
MNXR190513_c8 | MNXM1103553 + MNXM1104880 -> MNXM11 + MNXM1 + MNXM1101279 | cytosol_8 | - | HLX50_07405 or HLX50_20430 | -
MNXR152878_c8 | MNXM1101279 + MNXM729592 -> MNXM1 + MNXM1101285 + MNXM1104551 | cytosol_8 | - | HLX50_20115 | -
MNXR188143_c8 | H2O + MNXM1101285 -> MNXM9 + MNXM1103400 | cytosol_8 | - | HLX50_19005 | -
MNXR107093_c8 | MNXM9 + MNXM186 -> H2O + MNXM739946 + MNXM280 | cytosol_8 | - | HLX50_00195 and HLX50_08595 | -
MNXR188714_c8_r | MNXM727276 + MNXM280 -> MNXM9 + MNXM1104266 | cytosol_8 | - | HLX50_21900 | -
MNXR188826_c8 | MNXM1104266 + MNXM737787 -> MNXM727276 + MNXM418 | cytosol_8 | - | HLX50_22010 | -
MNXR152866_c8 | MNXM418 + MNXM1094289 -> MNXM1 + MNXM26 + MNXM732926 | cytosol_8 | - | HLX50_06130 | -
MNXR188121_c8 | MNXM1 + MNXM1101285 + MNXM286 -> MNXM1103285 + MNXM735047 | cytosol_8 | - | HLX50_12200 | -
MNXR188495_c8 | H2O + MNXM1103285 -> 2 MNXM1 + MNXM9 + MNXM1101285 | cytosol_8 | - | HLX50_20050 | -
MNXR188119_c8 | MNXM1 + MNXM3 + MNXM1101285 -> MNXM40333 + MNXM1103285 | cytosol_8 | - | HLX50_12895 | -
MNXR145513_c8 | MNXM1103285 + MNXM1106057 -> MNXM9 + MNXM1104188 | cytosol_8 | - | HLX50_12385 | -
MNXR146568_c8 | MNXM9 + MNXM420 -> MNXM1108138 + MNXM386 | cytosol_8 | - | HLX50_20075 | -
MNXR146568_c8_r | MNXM1108138 + MNXM386 -> MNXM9 + MNXM420 | cytosol_8 | - | HLX50_00920 | -
MNXR103114_c8 | MNXM9 + MNXM3 -> MNXM11 + MNXM40333 | cytosol_8 | - | HLX50_22460 | -
MNXR188878_c8_r | MNXM9 + MNXM40333 + MNXM1104774 -> MNXM25 + MNXM3 + MNXM727276 | cytosol_8 | - | - | -
MNXR99641_c8 | MNXM25 + MNXM232 -> MNXM737340 + MNXM191 | cytosol_8 | - | - | -
MNXR99705_c8_r | H2O + MNXM737340 -> MNXM1107192 | cytosol_8 | - | HLX50_03120 and HLX50_08160 | -
MNXR101441_c8 | MNXM1107192 + MNXM509 -> MNXM223 + MNXM46 | cytosol_8 | - | HLX50_20990 or HLX50_20995 | -
MNXR192556_c8_r | MNXM741173 + MNXM46 -> MNXM20 + MNXM1108206 | cytosol_8 | - | HLX50_20145 or HLX50_07235 or (HLX50_15100 and HLX50_22625) | -
MNXR154806_c8 | MNXM735438 + H2O + MNXM1108206 -> MNXM729302 + MNXM46 + MNXM732620 | cytosol_8 | - | HLX50_20145 or HLX50_07235 or (HLX50_22625 and HLX50_15100) | -
MNXR113603_c8 | MNXM729302 + MNXM69 -> H2O + MNXM1984 | cytosol_8 | - | - | -
MNXR152979_c8_r | MNXM729302 + MNXM737266 -> MNXM1 + H2O + MNXM2073 | cytosol_8 | - | HLX50_20110 | -
MNXR136233_c8 | 2 MNXM1 + MNXM11395 -> MNXM13 + MNXM7306 | cytosol_8 | - | HLX50_22460 | -
MNXR103169_c8 | MNXM1 + MNXM1397 -> MNXM1408 | cytosol_8 | - | HLX50_07360 | -
MNXR188249_c8 | MNXM37 + MNXM1408 -> 2 MNXM1 + MNXM741173 + MNXM1103365 + MNXM1422 | cytosol_8 | - | HLX50_02235 | -
MNXR100813_c8 | MNXM1422 -> H2O + MNXM1456 | cytosol_8 | - | HLX50_21900 | -
MNXR95852_c8_r | MNXM741173 + MNXM1456 -> MNXM20 + MNXM1482 | cytosol_8 | - | HLX50_15575 or (HLX50_20835 and HLX50_09930) | -
MNXR95852_c8 | MNXM20 + MNXM1482 -> MNXM741173 + MNXM1456 | cytosol_8 | - | HLX50_09225 | -
MNXR100074_c8 | MNXM3 + MNXM741173 + MNXM738068 -> MNXM1 + MNXM9 + MNXM40333 + MNXM735669 | cytosol_8 | - | HLX50_20085 or HLX50_22525 | -
MNXR151780_c8 | MNXM735438 + 4 MNXM1 + 4 MNXM731962 -> 2 H2O + 4 MNXM731953 | cytosol_8 | - | HLX50_04160 | -
MNXR151655_c8_r | 2 H2O + 2 MNXM731953 -> 2 MNXM1 + MNXM732620 + 2 MNXM731962 | cytosol_8 | - | - | -
MNXR190460_c8 | 5 MNXM1 + MNXM1104774 + MNXM716 -> MNXM25 + MNXM1105939 | cytosol_8 | - | HLX50_11720 | -
MNXR190460_c8_r | MNXM25 + MNXM1105939 -> 5 MNXM1 + MNXM1104774 + MNXM716 | cytosol_8 | - | HLX50_20145 or HLX50_07235 or (HLX50_15100 and HLX50_22625) | -
MNXR190716_c8 | MNXM1104774 + MNXM739527 -> MNXM1 + MNXM727276 + MNXM1756 | cytosol_8 | - | HLX50_07840 | -
MNXR104239_c8 | 2 MNXM1 + 2 H2O + MNXM1756 -> MNXM13 + 2 MNXM729302 + MNXM1152 | cytosol_8 | - | HLX50_08455 and HLX50_19400 and HLX50_02015 and HLX50_04005 and HLX50_14995 and HLX50_24105 and HLX50_07205 | -
MNXR104477_c8 | MNXM20 + MNXM1152 -> MNXM741173 + MNXM1763 | cytosol_8 | - | HLX50_08465 | -
MNXR104368_c8 | H2O + MNXM8 + MNXM1763 -> 2 MNXM1 + MNXM10 + MNXM1757 | cytosol_8 | - | HLX50_22225 | -
MNXR152292_c8 | MNXM1 + MNXM10 + MNXM730235 -> MNXM8 + MNXM1106144 | cytosol_8 | - | HLX50_19505 | -
MNXR152292_c8_r | MNXM8 + MNXM1106144 -> MNXM1 + MNXM10 + MNXM730235 | cytosol_8 | - | HLX50_22285 | -
MNXR149066_c8 | MNXM1 + MNXM10 + MNXM728591 -> MNXM8 + MNXM728540 | cytosol_8 | - | HLX50_20085 or HLX50_22525 | -
MNXR149073_c8 | MNXM731940 + MNXM728540 -> MNXM13 + MNXM740696 + MNXM728595 | cytosol_8 | - | - | -
MNXR152656_c8_r | MNXM1 + MNXM738702 + MNXM728595 -> MNXM5 + MNXM728731 | cytosol_8 | - | HLX50_20085 | -
MNXR146106_c8 | MNXM5 + MNXM737312 -> MNXM13 + MNXM738702 + MNXM153 | cytosol_8 | - | HLX50_04445 and HLX50_03965 | -
MNXR105000_c8_r | MNXM741173 + MNXM153 -> MNXM20 + MNXM76 | cytosol_8 | - | HLX50_20145 or HLX50_07235 or (HLX50_22625 and HLX50_15100) | -
MNXR190730_c8 | MNXM20 + MNXM728337 -> MNXM741173 + MNXM1103447 | cytosol_8 | - | HLX50_11260 or (HLX50_17800 and HLX50_08530) | -
MNXR190730_c8_r | MNXM741173 + MNXM1103447 -> MNXM20 + MNXM728337 | cytosol_8 | - | HLX50_07360 | -
MNXR95186_c8 | MNXM20 + MNXM192 -> MNXM741173 + MNXM172 | cytosol_8 | - | HLX50_11315 and HLX50_04950 and HLX50_10380 | -
MNXR95186_c8_r | MNXM741173 + MNXM172 -> MNXM20 + MNXM192 | cytosol_8 | - | HLX50_20050 | -
MNXR153293_c8 | MNXM20 + MNXM738068 -> MNXM741173 + MNXM1214 | cytosol_8 | - | HLX50_06460 | -
MNXR153293_c8_r | MNXM741173 + MNXM1214 -> MNXM20 + MNXM738068 | cytosol_8 | - | HLX50_21900 | -
MNXR105000_c8 | MNXM20 + MNXM76 -> MNXM741173 + MNXM153 | cytosol_8 | - | HLX50_10420 and HLX50_18945 and HLX50_07855 | -
MNXR100277_c8 | MNXM3 + MNXM741173 -> MNXM40333 + MNXM1280 | cytosol_8 | - | HLX50_14975 | -
MNXR99896_c8 | MNXM1 + MNXM738702 + MNXM1280 -> MNXM9 + MNXM5 + MNXM1093051 | cytosol_8 | - | HLX50_22305 and HLX50_17755 | -
MNXR153703_c8 | MNXM1093051 -> MNXM1 + H2O + MNXM1105060 | cytosol_8 | - | HLX50_15575 | -
MNXR106651_c8 | 2 H2O + MNXM5 + MNXM1105060 -> MNXM1 + MNXM738702 + MNXM741173 | cytosol_8 | - | HLX50_04895 | -
MNXR95940_c8 | MNXM1 + MNXM739527 -> MNXM13 + MNXM328 | cytosol_8 | - | HLX50_09840 | -
MNXR95529_c8 | H2O + MNXM328 -> MNXM729302 + MNXM1243 | cytosol_8 | - | HLX50_12750 | -
MNXR96800_c8 | 2 MNXM1 + H2O + MNXM1243 -> MNXM13 + MNXM729302 + MNXM118 | cytosol_8 | - | HLX50_21235 | -
MNXR190686_c8 | MNXM118 + MNXM1103325 -> MNXM1 + MNXM124 + MNXM1101977 | cytosol_8 | - | HLX50_10805 or HLX50_10805 or (HLX50_06755 and HLX50_10805) | -
MNXR113074_c8 | MNXM1 + H2O + MNXM1101977 -> MNXM729302 + MNXM2620 | cytosol_8 | - | - | -
MNXR113082_c8 | MNXM9 + MNXM2620 -> MNXM732487 + MNXM1103415 | cytosol_8 | - | - | -
MNXR188460_c8 | MNXM1103415 -> MNXM737603 | cytosol_8 | - | HLX50_02250 and HLX50_00925 | -
MNXR188460_c8_r | MNXM737603 -> MNXM1103415 | cytosol_8 | - | HLX50_01915 | -
MNXR113082_c8_r | MNXM732487 + MNXM1103415 -> MNXM9 + MNXM2620 | cytosol_8 | - | - | -
MNXR103226_c8_r | MNXM9 + MNXM1365 -> MNXM1265 + MNXM73 | cytosol_8 | - | HLX50_20050 | -
MNXR152039_c8 | H2O + MNXM73 + MNXM1137677 -> MNXM9 + MNXM739664 | cytosol_8 | - | HLX50_20470 | -
MNXR114523_c8_r | MNXM9 + MNXM1100510 -> MNXM1107623 + MNXM101100 | cytosol_8 | - | - | -
MNXR114523_c8 | MNXM1107623 + MNXM101100 -> MNXM9 + MNXM1100510 | cytosol_8 | - | - | -
MNXR122473_c8 | MNXM735438 + MNXM1107623 -> MNXM1 + MNXM258 + MNXM1531 + MNXM1100704 | cytosol_8 | - | - | -
MNXR122473_c8_r | MNXM1 + MNXM258 + MNXM1531 + MNXM1100704 -> MNXM735438 + MNXM1107623 | cytosol_8 | - | - | -
MNXR191197_c8 | MNXM735438 + MNXM732620 -> 2 MNXM1 + 2 MNXM1107908 | cytosol_8 | - | HLX50_22460 | -
MNXR151441_c8 | MNXM1 + MNXM737312 -> MNXM13 + H2O + MNXM730221 | cytosol_8 | - | HLX50_06440 | -
MNXR126234_c8_r | MNXM741173 + MNXM730221 -> MNXM20 + MNXM741664 | cytosol_8 | - | - | -
MNXR104301_c8 | MNXM20 + MNXM729177 -> MNXM741173 + MNXM1563 | cytosol_8 | - | - | -
MNXR104301_c8_r | MNXM741173 + MNXM1563 -> MNXM20 + MNXM729177 | cytosol_8 | - | HLX50_19485 | -
MNXR192556_c8 | MNXM20 + MNXM1108206 -> MNXM741173 + MNXM46 | cytosol_8 | - | HLX50_07415 or HLX50_05060 | -
MNXR190531_c8 | MNXM1104266 + MNXM741173 -> MNXM1 + MNXM727276 + MNXM730 | cytosol_8 | - | HLX50_22460 | -
MNXR192655_c8 | 2 MNXM1 + MNXM738702 + MNXM1105928 -> MNXM5 + MNXM1107623 | cytosol_8 | - | HLX50_08455 and HLX50_19400 and HLX50_02015 and HLX50_04005 and HLX50_14995 and HLX50_24105 and HLX50_07205 | -
MNXR96238_c8 | H2O + MNXM5 + MNXM457 -> 2 MNXM1 + MNXM738702 + MNXM289 | cytosol_8 | - | HLX50_05525 or HLX50_10105 | -
MNXR135980_c8 | 2 MNXM1 + MNXM92575 -> MNXM13 + MNXM162980 | cytosol_8 | - | HLX50_07925 | -
MNXR136232_c8 | 2 MNXM1 + MNXM11361 -> MNXM13 + MNXM7295 | cytosol_8 | - | HLX50_01280 | -
MNXR192175_c8 | MNXM1 + MNXM1105937 + MNXM1092836 -> MNXM1105762 + MNXM1104631 | cytosol_8 | - | HLX50_20050 | -
MNXR153436_c8_r | H2O + MNXM1104631 -> MNXM1104681 | cytosol_8 | - | HLX50_21980 | -
MNXR153436_c8 | MNXM1104681 -> H2O + MNXM1104631 | cytosol_8 | - | HLX50_04290 | -
MNXR192175_c8_r | MNXM1105762 + MNXM1104631 -> MNXM1 + MNXM1105937 + MNXM1092836 | cytosol_8 | - | HLX50_15575 | -
MNXR190103_c8 | MNXM1104266 + MNXM1092836 -> MNXM727276 + MNXM1104695 | cytosol_8 | - | HLX50_07970 or (HLX50_16125 and HLX50_19530 and HLX50_04755) | -
MNXR190103_c8_r | MNXM727276 + MNXM1104695 -> MNXM1104266 + MNXM1092836 | cytosol_8 | - | HLX50_12035 | -
MNXR190498_c8 | MNXM1104266 + MNXM1103616 -> MNXM727276 + MNXM1093448 | cytosol_8 | - | HLX50_22460 | -
MNXR190498_c8_r | MNXM727276 + MNXM1093448 -> MNXM1104266 + MNXM1103616 | cytosol_8 | - | HLX50_20050 | -
MNXR192173_c8 | MNXM1 + MNXM1105937 + MNXM1103616 -> MNXM1105762 + MNXM1104717 | cytosol_8 | - | HLX50_01915 | -
MNXR153431_c8_r | H2O + MNXM1104717 -> MNXM1104721 | cytosol_8 | - | HLX50_14975 | -
MNXR153431_c8 | MNXM1104721 -> H2O + MNXM1104717 | cytosol_8 | - | HLX50_05380 | -
MNXR192173_c8_r | MNXM1105762 + MNXM1104717 -> MNXM1 + MNXM1105937 + MNXM1103616 | cytosol_8 | - | HLX50_22010 | -
MNXR192608_c8 | MNXM1105937 + MNXM114 -> MNXM1105762 + MNXM1105060 | cytosol_8 | - | HLX50_09775 | -
MNXR192608_c8_r | MNXM1105762 + MNXM1105060 -> MNXM1105937 + MNXM114 | cytosol_8 | - | HLX50_03230 or HLX50_06320 | -
MNXR192595_c8 | MNXM1 + MNXM1105937 + MNXM1104451 -> MNXM13 + MNXM1105762 + MNXM1104270 | cytosol_8 | - | HLX50_01160 | -
MNXR192391_c8_r | MNXM1105762 + MNXM1104173 -> MNXM1 + MNXM1105937 + MNXM1104283 | cytosol_8 | - | HLX50_20085 or HLX50_22525 | -
MNXR190984_c8 | H2O + MNXM1104283 -> MNXM1 + MNXM727276 + MNXM314 | cytosol_8 | - | HLX50_22350 | -
MNXR153326_c8 | MNXM1 + MNXM3 + MNXM736654 -> MNXM40333 + MNXM436 | cytosol_8 | - | HLX50_10720 | -
MNXR191159_c8_r | MNXM40333 + MNXM1108073 -> MNXM3 + MNXM727604 | cytosol_8 | - | HLX50_12860 | -
MNXR100450_c8 | MNXM3 + MNXM29 + MNXM735669 -> MNXM1 + MNXM9 + MNXM40333 + MNXM490899 | cytosol_8 | - | HLX50_06800 | -
MNXR135983_c8 | 2 MNXM1 + MNXM92576 -> MNXM13 + MNXM1945 | cytosol_8 | - | (HLX50_05590 and HLX50_10100) or HLX50_10110 | -
MNXR188515_c8 | MNXM1 + MNXM555 + MNXM1104453 -> MNXM11 + MNXM13 + MNXM1108016 | cytosol_8 | - | HLX50_04635 | -
MNXR188513_c8 | MNXM3 + MNXM1108016 -> MNXM11 + MNXM1103300 | cytosol_8 | - | HLX50_09235 | -
MNXR101979_c8 | MNXM1108016 + MNXM1531 -> MNXM1 + MNXM1224 + MNXM274 | cytosol_8 | - | HLX50_20835 and HLX50_09930 | -
MNXR104116_c8 | H2O + MNXM1224 -> MNXM9 + MNXM729592 | cytosol_8 | - | - | -
MNXR101979_c8_r | MNXM1 + MNXM1224 + MNXM274 -> MNXM1108016 + MNXM1531 | cytosol_8 | - | HLX50_04465 | -
MNXR101969_c8_r | MNXM729302 + MNXM1108016 -> H2O + MNXM355 | cytosol_8 | - | HLX50_04205 | -
MNXR188509_c8 | H2O + MNXM355 -> MNXM9 + MNXM1101283 | cytosol_8 | - | HLX50_22310 | -
MNXR101969_c8 | H2O + MNXM355 -> MNXM729302 + MNXM1108016 | cytosol_8 | - | HLX50_20145 or HLX50_07235 or (HLX50_15100 and HLX50_22625) | -
MNXR144972_c8_r | MNXM20 + MNXM1 + MNXM10 + MNXM729302 -> H2O + MNXM8 + MNXM741173 | cytosol_8 | - | HLX50_20050 | -
MNXR105361_c8 | MNXM741173 + MNXM1105116 -> H2O + MNXM11629 | cytosol_8 | - | HLX50_19505 | -
MNXR105361_c8_r | H2O + MNXM11629 -> MNXM741173 + MNXM1105116 | cytosol_8 | - | HLX50_11285 and HLX50_12825 | -
MNXR105362_c8 | MNXM1 + MNXM741173 + MNXM1105116 -> MNXM13 + H2O + MNXM1104882 | cytosol_8 | - | HLX50_16095 | -
MNXR144972_c8 | H2O + MNXM8 + MNXM741173 -> MNXM20 + MNXM1 + MNXM10 + MNXM729302 | cytosol_8 | - | HLX50_19605 and HLX50_19610 and HLX50_19600 and HLX50_19255 | -
MNXR134939_c8 | MNXM1 + MNXM10 + MNXM8011 -> MNXM8 + MNXM8010 | cytosol_8 | - | - | -
MNXR145204_c8 | MNXM8 + MNXM1105919 -> MNXM1 + MNXM10 + MNXM305 | cytosol_8 | - | HLX50_20295 and HLX50_14990 and HLX50_03260 and HLX50_03455 and HLX50_02060 and HLX50_05150 and HLX50_05145 | -
MNXR192002_c8 | 2 MNXM735438 + MNXM10 + 2 MNXM1107903 -> MNXM1 + MNXM8 + 2 MNXM732398 | cytosol_8 | - | HLX50_09245 | -
MNXR145557_c8 | MNXM1 + MNXM740696 + MNXM1106093 -> MNXM727276 + MNXM731940 | cytosol_8 | - | HLX50_20835 and HLX50_09930 | -
MNXR151376_c8 | MNXM727276 + MNXM728548 -> MNXM1104283 + MNXM740696 | cytosol_8 | - | HLX50_06070 | -
MNXR190505_c8 | MNXM1104266 + MNXM1104283 -> MNXM727276 + MNXM1104713 | cytosol_8 | - | HLX50_14975 | -
MNXR190505_c8_r | MNXM727276 + MNXM1104713 -> MNXM1104266 + MNXM1104283 | cytosol_8 | - | HLX50_15370 | -
MNXR188277_c8 | H2O + MNXM1104266 + MNXM732866 -> MNXM1 + MNXM727276 + MNXM730929 | cytosol_8 | - | HLX50_07530 | -
MNXR136231_c8 | 2 MNXM1 + MNXM11397 -> MNXM13 + MNXM7307 | cytosol_8 | - | HLX50_22250 | -
MNXR149443_c8 | MNXM735438 + MNXM1 + MNXM738702 + MNXM90440 -> H2O + MNXM5 + MNXM1104278 | cytosol_8 | - | HLX50_19505 | -
MNXR188296_c8 | MNXM5 + MNXM1202 -> MNXM1 + MNXM738702 + MNXM1105131 | cytosol_8 | - | HLX50_23365 and HLX50_24845 | -
MNXR188296_c8_r | MNXM1 + MNXM738702 + MNXM1105131 -> MNXM5 + MNXM1202 | cytosol_8 | - | HLX50_11650 | -
MNXR190908_c8 | MNXM1202 -> H2O + MNXM1103447 | cytosol_8 | - | HLX50_07725 | -
MNXR104378_c8 | MNXM5 + MNXM602 -> MNXM1 + MNXM738702 + MNXM611 | cytosol_8 | - | HLX50_20145 or HLX50_07235 or (HLX50_15100 and HLX50_22625) | -
MNXR190874_c8 | MNXM1 + MNXM529 -> MNXM13 + MNXM1106164 | cytosol_8 | - | HLX50_03130 and HLX50_06330 | -
MNXR101254_c8 | MNXM1106164 -> MNXM1865 | cytosol_8 | - | HLX50_00920 | -
MNXR101254_c8_r | MNXM1865 -> MNXM1106164 | cytosol_8 | - | HLX50_04465 | -
MNXR114019_c8 | MNXM1106164 + MNXM726864 -> MNXM1140 + MNXM1108542 | cytosol_8 | - | - | -
MNXR114019_c8_r | MNXM1140 + MNXM1108542 -> MNXM1106164 + MNXM726864 | cytosol_8 | - | - | -
MNXR152975_c8 | MNXM1102072 + MNXM726864 -> MNXM1140 + MNXM733832 | cytosol_8 | - | HLX50_19505 | -
MNXR152975_c8_r | MNXM1140 + MNXM733832 -> MNXM1102072 + MNXM726864 | cytosol_8 | - | HLX50_06280 and HLX50_09520 | -
MNXR110922_c8 | MNXM1102072 + MNXM414 -> MNXM1 + MNXM1102167 + MNXM2152 | cytosol_8 | - | HLX50_02690 | -
MNXR149828_c8_r | MNXM1102167 + MNXM739345 -> MNXM1102072 + MNXM2152 | cytosol_8 | - | HLX50_00920 | -
MNXR189261_c8 | MNXM1102072 + MNXM90444 -> MNXM1 + MNXM1102167 + MNXM1104227 | cytosol_8 | - | HLX50_21090 | -
MNXR188581_c8_r | MNXM1 + MNXM1102167 + MNXM1707 -> MNXM1102072 + MNXM1635 | cytosol_8 | - | - | -
MNXR149828_c8 | MNXM1102072 + MNXM2152 -> MNXM1102167 + MNXM739345 | cytosol_8 | - | HLX50_21490 and HLX50_01515 and HLX50_16080 and HLX50_03205 | -
MNXR146428_c8 | MNXM8 + MNXM739345 -> 2 MNXM1 + MNXM10 + MNXM740871 | cytosol_8 | - | HLX50_19460 | -
MNXR134933_c8 | MNXM1 + MNXM10 + MNXM8004 -> MNXM8 + MNXM8003 | cytosol_8 | - | HLX50_12200 | -
MNXR100066_c8 | MNXM8 + MNXM1277 -> MNXM1 + MNXM10 + MNXM1024 | cytosol_8 | - | HLX50_06715 | -
MNXR145928_c8 | MNXM1024 + MNXM1705 -> MNXM256 + MNXM730605 | cytosol_8 | - | HLX50_07710 | -
MNXR146793_c8_r | MNXM256 + MNXM735017 -> MNXM1024 + MNXM3480 | cytosol_8 | - | HLX50_19340 | -
MNXR100066_c8_r | MNXM1 + MNXM10 + MNXM1024 -> MNXM8 + MNXM1277 | cytosol_8 | - | HLX50_08295 | -
MNXR95709_c8 | MNXM8 + MNXM89612 -> MNXM1 + MNXM10 + MNXM435 | cytosol_8 | - | HLX50_21900 | -
MNXR134938_c8 | MNXM1 + MNXM10 + MNXM8226 -> MNXM8 + MNXM8225 | cytosol_8 | - | HLX50_22460 | -
MNXR147627_c8 | MNXM8 + MNXM3413 -> MNXM1 + MNXM10 + MNXM727665 | cytosol_8 | - | HLX50_09170 and HLX50_07655 | -
MNXR134942_c8 | MNXM1 + MNXM10 + MNXM8150 -> MNXM8 + MNXM8148 | cytosol_8 | - | HLX50_20295 and HLX50_03455 and HLX50_03260 and HLX50_14990 and HLX50_02060 and HLX50_05150 and HLX50_05145 | -
MNXR96237_c8 | H2O + MNXM8 + MNXM457 -> 2 MNXM1 + MNXM10 + MNXM289 | cytosol_8 | - | HLX50_01610 | -
MNXR134946_c8 | MNXM1 + MNXM10 + MNXM8016 -> MNXM8 + MNXM6637 | cytosol_8 | - | HLX50_12860 | -
MNXR152122_c8 | H2O + 2 MNXM8 + MNXM1104702 -> 3 MNXM1 + 2 MNXM10 + MNXM1104890 | cytosol_8 | - | HLX50_22485 | -
MNXR149092_c8 | MNXM1 + MNXM10 + MNXM728711 -> MNXM8 + MNXM728536 | cytosol_8 | - | HLX50_20650 | -
MNXR134955_c8 | MNXM731940 + MNXM728536 -> MNXM13 + MNXM740696 + MNXM10116 | cytosol_8 | - | HLX50_21325 or HLX50_21335 or HLX50_21330 | -
MNXR135718_c8 | MNXM3 + MNXM740696 + MNXM900 -> MNXM11 + 2 MNXM1 + MNXM728294 + MNXM162372 | cytosol_8 | - | HLX50_04165 | -
MNXR135828_c8 | 2 MNXM1 + MNXM66 + MNXM162372 -> MNXM740696 + MNXM91047 | cytosol_8 | - | HLX50_22300 | -
MNXR152861_c8 | H2O + MNXM740696 -> 2 MNXM1 + MNXM373 + MNXM2214 | cytosol_8 | - | HLX50_11650 | -
MNXR100555_c8 | 4 MNXM1 + MNXM8 + MNXM1104364 -> MNXM10 + MNXM1105939 | cytosol_8 | - | (HLX50_09875 and HLX50_11875 and HLX50_19875 and HLX50_07520 and HLX50_01530 and HLX50_03160 and HLX50_05330 and HLX50_21410) or HLX50_07515 or (HLX50_03230 and HLX50_07465) | -
MNXR149084_c8 | 2 MNXM1 + MNXM10 + MNXM728724 -> MNXM8 + MNXM728548 | cytosol_8 | - | HLX50_01610 | -
MNXR151273_c8 | MNXM66 + MNXM728548 -> MNXM740696 + MNXM734522 | cytosol_8 | - | HLX50_05590 and HLX50_10100 | -
MNXR135843_c8 | H2O + MNXM734522 -> MNXM1 + MNXM66 + MNXM314 | cytosol_8 | - | HLX50_21900 | -
MNXR135729_c8 | MNXM1 + MNXM732146 + MNXM728703 -> MNXM740696 + MNXM90511 | cytosol_8 | - | HLX50_08340 | -
MNXR151219_c8 | MNXM3 + MNXM740696 + MNXM402 -> MNXM11 + MNXM1 + MNXM728294 + MNXM726235 | cytosol_8 | - | HLX50_20050 | -
MNXR146145_c8 | 2 MNXM1 + MNXM734049 -> MNXM13 + MNXM32178 | cytosol_8 | - | HLX50_07405 or HLX50_20430 | -
MNXR152960_c8 | MNXM32178 + MNXM738204 -> MNXM1 + MNXM34810 + MNXM7493 | cytosol_8 | - | HLX50_19785 | -
MNXR135830_c8 | 2 MNXM1 + MNXM66 + MNXM728703 -> MNXM740696 + MNXM732146 | cytosol_8 | - | HLX50_04860 | -
MNXR135846_c8 | H2O + MNXM732146 -> 2 MNXM1 + MNXM66 + MNXM65309 | cytosol_8 | - | HLX50_07990 and HLX50_22230 | -
MNXR189560_c8 | MNXM1 + H2O + MNXM1103734 -> MNXM729302 + MNXM1532 | cytosol_8 | - | HLX50_05015 | -
MNXR95898_c8_r | MNXM1 + MNXM738702 + MNXM1532 -> MNXM5 + MNXM1178 | cytosol_8 | - | HLX50_11235 | -
MNXR95898_c8 | MNXM5 + MNXM1178 -> MNXM1 + MNXM738702 + MNXM1532 | cytosol_8 | - | HLX50_04165 | -
MNXR103045_c8 | MNXM1 + MNXM3 + MNXM1104391 -> MNXM40333 + MNXM1101289 | cytosol_8 | - | HLX50_12035 or HLX50_12035 | -
MNXR188922_c8 | MNXM1101289 + MNXM960 -> MNXM11 + MNXM662 | cytosol_8 | - | HLX50_10805 or (HLX50_06755 and HLX50_10805) | -
MNXR104907_c8 | MNXM1 + MNXM3 + MNXM662 -> MNXM256 + MNXM40333 | cytosol_8 | - | HLX50_20470 | -
MNXR151559_c8_r | MNXM256 + MNXM726902 -> MNXM1705 + MNXM159 | cytosol_8 | - | - | -
MNXR151587_c8 | MNXM1 + MNXM23 + MNXM159 -> MNXM13 + MNXM726902 | cytosol_8 | - | HLX50_21375 | -
MNXR151559_c8 | MNXM1705 + MNXM159 -> MNXM256 + MNXM726902 | cytosol_8 | - | HLX50_05525 or HLX50_10105 | -
MNXR101474_c8_r | MNXM729302 + MNXM159 + MNXM652 -> H2O + MNXM738804 | cytosol_8 | - | HLX50_01105 | -
MNXR188373_c8 | H2O + MNXM3 + MNXM738804 -> MNXM11 + MNXM1 + MNXM9 + MNXM1102072 | cytosol_8 | - | HLX50_01280 | -
MNXR190583_c8 | MNXM1 + MNXM1102072 -> MNXM13 + MNXM1103325 | cytosol_8 | - | HLX50_22520 or HLX50_10095 or HLX50_05535 or HLX50_05600 | -
MNXR188581_c8 | MNXM1102072 + MNXM1635 -> MNXM1 + MNXM1102167 + MNXM1707 | cytosol_8 | - | HLX50_06355 | -
MNXR109273_c8 | MNXM735438 + MNXM738702 + MNXM1707 -> MNXM1 + H2O + MNXM5 + MNXM1903 | cytosol_8 | - | - | -
MNXR190018_c8 | MNXM1 + MNXM3 + MNXM729643 -> MNXM332 + MNXM1103715 | cytosol_8 | - | HLX50_10730 | -
MNXR190597_c8 | MNXM3 + MNXM1103715 -> MNXM1 + MNXM40333 + MNXM1104880 | cytosol_8 | - | HLX50_22010 | -
MNXR96880_c8 | MNXM735438 + 2 MNXM1 + MNXM735625 -> 2 MNXM13 + 2 H2O + MNXM351 | cytosol_8 | - | HLX50_12860 | -
MNXR152294_c8 | MNXM1 + MNXM738702 + MNXM730235 -> MNXM5 + MNXM1106144 | cytosol_8 | - | HLX50_01915 | -
MNXR152294_c8_r | MNXM5 + MNXM1106144 -> MNXM1 + MNXM738702 + MNXM730235 | cytosol_8 | - | HLX50_04925 | -
MNXR136230_c8 | 2 MNXM1 + MNXM11399 -> MNXM13 + MNXM7308 | cytosol_8 | - | HLX50_11070 or HLX50_04220 | -
MNXR102180_c8 | MNXM1 + MNXM1602 -> MNXM13 + MNXM404 | cytosol_8 | - | HLX50_07975 or HLX50_07975 | -
MNXR192686_c8_r | MNXM741173 + MNXM404 -> MNXM20 + MNXM1106761 | cytosol_8 | - | HLX50_08455 and HLX50_19400 and HLX50_02015 and HLX50_04005 and HLX50_14995 and HLX50_24105 and HLX50_07205 | -
MNXR192686_c8 | MNXM20 + MNXM1106761 -> MNXM741173 + MNXM404 | cytosol_8 | - | HLX50_01915 | -
MNXR100086_c8 | H2O + MNXM5 + MNXM741173 -> MNXM20 + MNXM1 + MNXM738702 + MNXM729302 | cytosol_8 | - | HLX50_19455 or HLX50_22075 | -
MNXR192391_c8 | MNXM1 + MNXM1105937 + MNXM1104283 -> MNXM1105762 + MNXM1104173 | cytosol_8 | - | HLX50_10900 | -
MNXR105373_c8_r | H2O + MNXM1104173 -> MNXM1104726 | cytosol_8 | - | HLX50_01170 | -
MNXR105373_c8 | MNXM1104726 -> H2O + MNXM1104173 | cytosol_8 | - | HLX50_21900 | -
MNXR192393_c8_r | MNXM1105762 + MNXM1104633 -> MNXM1 + MNXM1105937 + MNXM1106160 | cytosol_8 | - | HLX50_21295 and HLX50_16380 and HLX50_00360 and HLX50_18130 and HLX50_14655 and HLX50_12550 and HLX50_13830 | -
MNXR192393_c8 | MNXM1 + MNXM1105937 + MNXM1106160 -> MNXM1105762 + MNXM1104633 | cytosol_8 | - | HLX50_22065 | -
MNXR192055_c8_r | H2O + MNXM1104633 -> MNXM1106166 | cytosol_8 | - | HLX50_23000 or HLX50_12370 | -
MNXR192055_c8 | MNXM1106166 -> H2O + MNXM1104633 | cytosol_8 | - | HLX50_03850 and HLX50_03855 | -
MNXR150904_c8_r | MNXM740696 + MNXM1106160 -> MNXM1 + MNXM727276 + MNXM728536 | cytosol_8 | - | HLX50_21900 | -
MNXR105160_c8 | MNXM1 + MNXM3 + MNXM234 -> MNXM40333 + MNXM572 | cytosol_8 | - | HLX50_12885 and HLX50_15865 | -
MNXR101882_c8_r | MNXM1 + MNXM40333 + MNXM5 -> MNXM3 + MNXM8 | cytosol_8 | - | HLX50_22525 | -
MNXR101939_c8 | MNXM3 + MNXM411 -> MNXM40333 + MNXM360 | cytosol_8 | - | HLX50_08000 | -
MNXR101939_c8_r | MNXM40333 + MNXM360 -> MNXM3 + MNXM411 | cytosol_8 | - | HLX50_04165 | -
MNXR106405_c8 | MNXM3 + MNXM56896 -> MNXM40333 + MNXM92861 | cytosol_8 | - | HLX50_12200 | -
MNXR190870_c8_r | MNXM40333 + MNXM1102191 -> MNXM1 + MNXM3 + MNXM1103302 | cytosol_8 | - | HLX50_04630 | -
MNXR136258_c8_r | MNXM1103302 + MNXM11396 -> MNXM66 + MNXM8381 | cytosol_8 | - | HLX50_07105 | -
MNXR136258_c8 | MNXM66 + MNXM8381 -> MNXM1103302 + MNXM11396 | cytosol_8 | - | HLX50_23115 | -
MNXR136259_c8_r | MNXM1103302 + MNXM11360 -> MNXM66 + MNXM8378 | cytosol_8 | - | HLX50_22065 | -
MNXR136206_c8 | MNXM66 + MNXM5745 -> MNXM727276 + MNXM9604 | cytosol_8 | - | HLX50_20115 | -
MNXR134816_c8 | MNXM3 + MNXM727276 + MNXM4586 -> MNXM11 + MNXM728294 + MNXM5745 | cytosol_8 | - | HLX50_19700 and HLX50_12025 | -
MNXR189826_c8_r | MNXM1 + MNXM728294 + MNXM1104453 -> MNXM3 + MNXM1104056 | cytosol_8 | - | HLX50_20085 or HLX50_22525 | -
MNXR190816_c8_r | MNXM1104056 + MNXM761 -> H2O + MNXM1103302 | cytosol_8 | - | HLX50_20600 | -
MNXR145989_c8_r | MNXM1103302 + MNXM734046 -> MNXM66 + MNXM734067 | cytosol_8 | - | HLX50_09390 | -
MNXR136202_c8 | MNXM66 + MNXM5741 -> MNXM727276 + MNXM9620 | cytosol_8 | - | HLX50_12035 | -
MNXR134819_c8 | MNXM3 + MNXM727276 + MNXM4587 -> MNXM11 + MNXM728294 + MNXM5742 | cytosol_8 | - | HLX50_05525 or HLX50_10105 | -
MNXR136203_c8 | MNXM66 + MNXM5742 -> MNXM727276 + MNXM9603 | cytosol_8 | - | HLX50_20050 | -
MNXR136034_c8 | MNXM3 + MNXM727276 + MNXM900 -> MNXM11 + MNXM728294 + MNXM56353 | cytosol_8 | - | HLX50_22250 | -
MNXR95886_c8_r | MNXM1 + MNXM728294 -> H2O + MNXM243 | cytosol_8 | - | HLX50_20050 | -
MNXR95886_c8 | H2O + MNXM243 -> MNXM1 + MNXM728294 | cytosol_8 | - | HLX50_20085 or HLX50_22525 | -
MNXR100810_c8 | MNXM1 + MNXM738702 + MNXM606 -> MNXM83 + H2O + MNXM5 | cytosol_8 | - | HLX50_21220 | -
MNXR152666_c8 | MNXM5 + MNXM733097 -> MNXM738702 + MNXM728603 | cytosol_8 | - | HLX50_07965 or HLX50_07965 | -
MNXR152666_c8_r | MNXM738702 + MNXM728603 -> MNXM5 + MNXM733097 | cytosol_8 | - | HLX50_07925 | -
MNXR152659_c8 | MNXM5 + MNXM733306 -> MNXM738702 + MNXM728599 | cytosol_8 | - | HLX50_12835 and HLX50_23620 and HLX50_01910 | -
MNXR188621_c8 | MNXM738702 + MNXM1104673 -> MNXM5 + MNXM1106156 | cytosol_8 | - | HLX50_21235 and HLX50_21240 and HLX50_21245 | -
MNXR188621_c8_r | MNXM5 + MNXM1106156 -> MNXM738702 + MNXM1104673 | cytosol_8 | - | (HLX50_11285 and HLX50_12825) or HLX50_05995 or HLX50_05985 or HLX50_06000 or HLX50_05990 or HLX50_22310 or HLX50_04565 or HLX50_03210 or HLX50_20755 | -
MNXR192004_c8 | 2 MNXM735438 + MNXM738702 + 2 MNXM1107903 -> MNXM1 + MNXM5 + 2 MNXM732398 | cytosol_8 | - | HLX50_22475 | -
MNXR99561_c8 | MNXM735438 + 4 MNXM1 + 4 MNXM726711 -> 2 H2O + 4 MNXM726712 | cytosol_8 | - | HLX50_20470 | -
MNXR106384_c8_r | MNXM10 + 2 MNXM726712 -> MNXM1 + MNXM8 + 2 MNXM726711 | cytosol_8 | - | - | -
MNXR96117_c8 | MNXM1 + MNXM3 + MNXM432 -> MNXM40333 + MNXM735047 | cytosol_8 | - | HLX50_01105 | -
MNXR97053_c8_r | MNXM40333 + MNXM411 -> MNXM1 + MNXM3 + MNXM266 | cytosol_8 | - | HLX50_17715 | -
MNXR135826_c8 | 2 MNXM1 + MNXM66 + MNXM1469 -> MNXM740696 + MNXM91053 | cytosol_8 | - | HLX50_07855 and HLX50_18945 and HLX50_10420 | -
MNXR152849_c8 | MNXM1104266 + MNXM740696 -> MNXM727276 + MNXM727677 | cytosol_8 | - | HLX50_20050 | -
MNXR190484_c8 | MNXM3 + MNXM727276 + MNXM729595 -> MNXM11 + MNXM1 + MNXM728294 + MNXM1103802 | cytosol_8 | - | HLX50_02965 | -
MNXR188565_c8_r | MNXM25 + MNXM1103802 -> MNXM1104774 + MNXM729595 | cytosol_8 | - | HLX50_02720 | -
MNXR188565_c8 | MNXM1104774 + MNXM729595 -> MNXM25 + MNXM1103802 | cytosol_8 | - | HLX50_22250 | -
MNXR99637_c8_r | MNXM25 + MNXM509 -> MNXM223 + MNXM737340 | cytosol_8 | - | HLX50_22285 | -
MNXR138059_c8_r | MNXM737340 + MNXM739527 -> MNXM722743 | cytosol_8 | - | HLX50_20050 | -
MNXR138059_c8 | MNXM722743 -> MNXM737340 + MNXM739527 | cytosol_8 | - | HLX50_20050 | -
MNXR99639_c8_r | MNXM25 + MNXM2178 -> MNXM558 + MNXM737340 | cytosol_8 | - | HLX50_01755 | -
MNXR145548_c8_r | MNXM25 + MNXM23 -> MNXM1104204 | cytosol_8 | - | HLX50_22525 | -
MNXR145548_c8 | MNXM1104204 -> MNXM25 + MNXM23 | cytosol_8 | - | HLX50_04165 | -
MNXR105217_c8 | MNXM23 + MNXM199 -> MNXM1105732 + MNXM732866 | cytosol_8 | - | HLX50_21215 or HLX50_21210 or HLX50_21205 | -
MNXR95693_c8 | MNXM1105732 -> MNXM1105731 | cytosol_8 | - | HLX50_22010 | -
MNXR190644_c8 | MNXM3 + 2 MNXM1105731 -> MNXM1 + MNXM9 + MNXM1104679 + MNXM40333 | cytosol_8 | - | HLX50_19460 | -
MNXR190640_c8 | H2O + MNXM1104679 -> 2 MNXM1105731 | cytosol_8 | - | HLX50_10805 or (HLX50_06755 and HLX50_10805) | -
MNXR152197_c8_r | MNXM1105731 + MNXM741018 -> H2O + MNXM738656 | cytosol_8 | - | HLX50_05525 or HLX50_10105 | -
MNXR152197_c8 | H2O + MNXM738656 -> MNXM1105731 + MNXM741018 | cytosol_8 | - | HLX50_21185 | -
MNXR95693_c8_r | MNXM1105731 -> MNXM1105732 | cytosol_8 | - | HLX50_23420 | -
MNXR95854_c8 | MNXM1 + MNXM1105732 + MNXM727687 -> MNXM13 + MNXM727276 + MNXM726864 | cytosol_8 | - | HLX50_14975 | -
MNXR134815_c8 | MNXM3 + MNXM727276 + MNXM3990 -> MNXM11 + MNXM728294 + MNXM5743 | cytosol_8 | - | HLX50_04855 or HLX50_04115 | -
MNXR136204_c8 | MNXM66 + MNXM5743 -> MNXM727276 + MNXM9623 | cytosol_8 | - | HLX50_20835 and HLX50_09930 | -
MNXR134820_c8 | MNXM3 + MNXM727276 + MNXM734130 -> MNXM11 + MNXM728294 + MNXM5741 | cytosol_8 | - | HLX50_22190 | -
MNXR142232_c8_r | MNXM1 + MNXM728294 + MNXM96075 -> MNXM1104306 + MNXM729239 | cytosol_8 | - | HLX50_05525 or HLX50_10105 | -
MNXR142232_c8 | MNXM1104306 + MNXM729239 -> MNXM1 + MNXM728294 + MNXM96075 | cytosol_8 | - | HLX50_22350 | -
MNXR102201_c8 | MNXM1 + MNXM2195 -> MNXM13 + MNXM1886 | cytosol_8 | - | HLX50_19005 | -
MNXR109272_c8 | MNXM735438 + MNXM1 + MNXM738702 + MNXM1886 -> H2O + MNXM5 + MNXM1635 | cytosol_8 | - | HLX50_23000 | -
MNXR107151_c8 | MNXM5 + MNXM732052 -> MNXM1 + MNXM738702 + MNXM475 | cytosol_8 | - | HLX50_22065 | -
MNXR136229_c8 | 2 MNXM1 + MNXM11359 -> MNXM13 + MNXM7294 | cytosol_8 | - | HLX50_20085 or HLX50_22525 | -
MNXR95942_c8 | MNXM1 + MNXM741173 -> MNXM13 + MNXM192 | cytosol_8 | - | HLX50_01260 | -
MNXR134935_c8 | MNXM1 + MNXM10 + MNXM8024 -> MNXM8 + MNXM8022 | cytosol_8 | - | HLX50_22520 or HLX50_10095 or HLX50_05535 or HLX50_05600 | -
MNXR102248_c8 | H2O + MNXM8 + MNXM1410 -> 2 MNXM1 + MNXM10 + MNXM1021 | cytosol_8 | - | HLX50_04675 and HLX50_03975 | -
MNXR134930_c8 | MNXM1 + MNXM10 + MNXM8149 -> MNXM8 + MNXM8147 | cytosol_8 | - | HLX50_01610 | -
MNXR146103_c8 | MNXM8 + MNXM737312 -> MNXM13 + MNXM10 + MNXM153 | cytosol_8 | - | HLX50_07415 or HLX50_05060 | -
MNXR134944_c8 | MNXM1 + MNXM10 + MNXM8221 -> MNXM8 + MNXM8219 | cytosol_8 | - | HLX50_07370 | -
MNXR109761_c8 | MNXM8 + MNXM759 -> MNXM1 + MNXM10 + MNXM1979 | cytosol_8 | - | HLX50_04245 and HLX50_08315 | -
MNXR149056_c8 | MNXM1 + MNXM10 + MNXM728716 -> MNXM8 + MNXM728621 | cytosol_8 | - | HLX50_11745 | -
MNXR101887_c8 | MNXM8 + MNXM394 -> MNXM1 + MNXM5 + MNXM152 | cytosol_8 | - | HLX50_21705 or HLX50_10025 | -
MNXR101937_c8 | MNXM3 + MNXM152 -> MNXM40333 + MNXM394 | cytosol_8 | - | HLX50_04925 | -